One subsystem of Path2Models BMID000000142436, a genome-scale metabolic model of Liberibacter crescens (strain BT-1): 4 reactions and 4 genes.
The model assigns no subsystems; reactions are grouped by the KEGG pathway of their KEGG reaction, so a group may be only a fragment of its pathway. Arrows are two-way because the pipeline did not curate directions.

1. dTDP-6-deoxy-L-talose:NADP+ 4-oxidoreductase, EC 1.1.1.133, 1.1.1.134
   H(+) + dTDP-4-dehydro-6-deoxy-L-mannose(2-) + NADPH <-> NADP(+) + dTDP-6-deoxy-beta-L-mannose  (intracellular)
   Genes: B488_09980

2. dTDP-4-dehydro-6-deoxy-D-glucose 3,5-epimerase, EC 5.1.3.13
   dTDP-4-dehydro-6-deoxy-L-mannose(2-) <-> dTDP-4-dehydro-6-deoxy-alpha-D-glucose  (intracellular)
   Genes: B488_10000

3. dTDPglucose 4,6-hydro-lyase, EC 4.2.1.46
   H2O + dTDP-4-dehydro-6-deoxy-alpha-D-glucose <-> dTDP-alpha-D-glucose  (intracellular)
   Genes: B488_09990

4. dTTP:alpha-D-glucose-1-phosphate thymidylyltransferase, EC 2.7.7.24, 2.7.7.33
   H(+) + diphosphate(3-) + dTDP-alpha-D-glucose <-> H(+) + dTTP(3-) + alpha-D-glucose 1-phosphate(2-)  (intracellular)
   Genes: B488_09970

Subsystem: Polyketide sugar unit biosynthesis